One subsystem of MYb176 (Mvgnu/glyclact), a genome-scale metabolic model of an organism or community that the file does not name: 3 reactions and 4 genes.
The model file names no subsystems; reactions are grouped by the subsystem or pathway that their identifiers have in BiGG, VMH, KEGG or MetaCyc, so a group may be only a fragment of its pathway.

reaction | equation | compartment | EC | gene rule | PMID
6 aminopenicillanic acid transport via outer membrane porin | 6 Aminopenicillanic acid [extracellular space] <-> 6 Aminopenicillanic acid [periplasm] | several | - | GAPJFNCP_00833 or GAPJFNCP_01296 or GAPJFNCP_03486 | -
Penicillin Amidase | H2O + Penicillin G C16H18N2O4S <-> 6 Aminopenicillanic acid + Phenylacetic acid | periplasm | 3.5.1.11 | GAPJFNCP_02205 | -
Penicillin transport via outer membrane porin | Penicillin G C16H18N2O4S [extracellular space] <-> Penicillin G C16H18N2O4S [periplasm] | several | - | GAPJFNCP_00833 or GAPJFNCP_01296 or GAPJFNCP_03486 | -

Genes: GAPJFNCP_00833, GAPJFNCP_01296, GAPJFNCP_03486, GAPJFNCP_02205

Subsystem: penicillin breakdown